# De Novo Triacylglycerol Biosynthesis TG(8:0/10:0/i-15:0) (SMP0037159, PW038062)

Organism: Homo sapiens
Category: Metabolic

## Description
A triglyceride (TG, triacylglycerol, TAG, or triacylglyceride) is an ester derived from glycerol and three fatty acids. Triglycerides are the main constituents of body fat in humans and other animals, as well as vegetable fat. They are also present in the blood to enable the bidirectional transference of adipose fat and blood glucose from the liver, and are a major component of human skin oils. (Wikipedia) De novo biosynthesis of triglycerides is also known as the phosphatidic acid pathway, and it is mainly associated with the liver and adipose tissue. All membrane-localized enzymes are coloured dark green in the image. First, dihydroxyacetone phosphate (or glycerone phosphate) from glycolysis is used by the cytosolic enzyme glycerol-3-phosphate dehydrogenase [NAD(+)] to synthesize sn-glycerol 3-phosphate. Second, the mitochondrial outer membrane enzyme glycerol-3-phosphate acyltransferase esterifies an acyl-group to the sn-1 position of sn-glycerol 3-phosphate to form 1-acyl-sn-glycerol 3-phosphate (lysophosphatidic acid or LPA). The next three steps are localized to the endoplasmic reticulum membrane. The enzyme 1-acyl-sn-glycerol-3-phosphate acyltransferase converts LPA into phosphatidic acid (1,2-diacyl-sn-glycerol 3-phosphate) by esterifying an acyl-group to the sn-2 position of the glycerol backbone. Next, magnesium-dependent phosphatidate phosphatase catalyzes the conversion of phosphatidic acid into diacylglycerol. Last, the enzyme diacylglycerol O-acyltransferase synthesizes triacylglycerol from diacylglycerol and a fatty acyl-CoA.

## Reactions and transport
1. NADH + Dihydroxyacetone phosphate + Hydrogen Ion => NAD + Glycerol 3-phosphate; enzyme: Glycerol-3-phosphate dehydrogenase [NAD(+)], cytoplasmic (GPD1)
2. Octanoyl-CoA + Glycerol 3-phosphate => Coenzyme A + LPA(8:0/0:0); enzyme: Glycerol-3-phosphate acyltransferase 1, mitochondrial (GPAM)
3. LPA(8:0/0:0) + Decanoyl-CoA => Coenzyme A + PA(8:0/10:0); enzyme: 1-acyl-sn-glycerol-3-phosphate acyltransferase alpha (AGPAT1)
4. Water + PA(8:0/10:0) => Phosphate + DG(8:0/10:0/0:0); enzyme: Phosphatidate phosphatase LPIN1 (LPIN1)
5. Isopentadecanoyl-CoA + DG(8:0/10:0/0:0) => Coenzyme A + TG(8:0/10:0/i-15:0); enzyme: Diacylglycerol O-acyltransferase 1 (DGAT1)

## Linked pathways
Glycolysis via Dihydroxyacetone phosphate

## Proteins
Glycerol-3-phosphate acyltransferase 1, mitochondrial (GPAM, Q9HCL2); Glycerol-3-phosphate dehydrogenase [NAD(+)], cytoplasmic (GPD1, P21695); 1-acyl-sn-glycerol-3-phosphate acyltransferase alpha (AGPAT1, Q99943); Diacylglycerol O-acyltransferase 1 (DGAT1, O75907); Phosphatidate phosphatase LPIN1 (LPIN1, Q14693)

## Metabolites
Coenzyme A; DG(8:0/10:0/0:0); Decanoyl-CoA; Dihydroxyacetone phosphate; Glycerol 3-phosphate; Hydrogen Ion; Isopentadecanoyl-CoA; LPA(8:0/0:0); NAD; NADH; Octanoyl-CoA; PA(8:0/10:0); Phosphate; TG(8:0/10:0/i-15:0); Water

## References
PMID 18238778, PMID 21873652, PMID 16214399, PMID 8944226, PMID 24549054, PMID 7772607, PMID 14702039, PMID 17974005